Model Exported from COBRA Toolbox (Porthmeus/MeMoMe): (46) Vitamin B9: Folate
Organism: an organism or community that the file does not name
3 reactions.

1. 5-methyltetrahydrofolate:NADP+ oxidoreductase, EC 1.5.1.20
   H+ + NADPH + 5-10-Methylenetetrahydrofolate => NADP + 5-Methyltetrahydrofolate  (cytosol)

2. 5-Methyltetrahydrofolate:L-homocysteine S-methyltransferase, EC 2.1.1.13
   Homocysteine + 5-Methyltetrahydrofolate <=> L-Methionine + Tetrahydrofolate  (cytosol)

3. Tetrahydrofolate:L-glutamate gamma-ligase (ADP-forming), EC 6.3.2.17
   ATP + L-Glutamate + Tetrahydrofolate => H+ + ADP + Phosphate + THF-L-glutamate  (cytosol)